Model Exported from COBRA Toolbox (emilpaulitz/PCM): MetaCyc:reactive oxygen species degradation
Organism: an organism or community that the file does not name
3 reactions and 2 genes.

1. superoxide:superoxide oxidoreductase, EC 1.15.1.1
   2 H+, proton + 2 Superoxide ⇌ O2, oxygen + Hydrogen peroxide  (chloroplast)
   Genes: ATAre_2_2G27340

2. glutathione:hydrogen-peroxide oxidoreductase, EC 1.11.1.9
   Hydrogen peroxide + 2 Glutathione → 2 H2O, water + Glutathione disulfide  (chloroplast)
   Genes: At4g31870
   Note: Imported from aragem model, gpr from Uniprot

3. hydrogen-peroxide:hydrogen-peroxide oxidoreductase, EC 1.11.1.21, 1.11.1.6
   2 Hydrogen peroxide → 2 H2O, water + O2, oxygen  (chloroplast)
   Note: Imported from aragem model, gpr from Uniprot